alpha-Linolenic acid metabolism in Bacillus anthracis (strain CDC 684 / NRRL 3495)
Subsystem of Path2Models BMID000000141560, a genome-scale metabolic model of Bacillus anthracis (strain CDC 684 / NRRL 3495). It holds 3 reactions and 1 gene.
The model assigns no subsystems; reactions are grouped by the KEGG pathway of their KEGG reaction, so a group may be only a fragment of its pathway. Arrows are two-way because the pipeline did not curate directions.

reaction | equation | compartment | EC | gene rule | PMID
MNXR17658_i: R07899 | CoA + OPC4-3-ketoacyl-CoA ⇌ acetyl-CoA(4-) + jasmonoyl-CoA | intracellular | 2.3.1.16 | BAMEG_5302 | -
MNXR17654_i: R07895 | CoA + OPC6-3-ketoacyl-CoA ⇌ acetyl-CoA(4-) + OPC4-CoA | intracellular | 2.3.1.16 | BAMEG_5302 | -
MNXR17650_i: R07891 | CoA + OPC8-3-ketoacyl-CoA ⇌ acetyl-CoA(4-) + OPC6-CoA | intracellular | 2.3.1.16 | BAMEG_5302 | -